One subsystem of Model Exported from COBRA Toolbox (emilpaulitz/PCM), a genome-scale metabolic model of an organism or community that the file does not name: 8 reactions and 7 genes.

1. Isocitrate:NADP+ oxidoreductase (decarboxylating), EC 1.1.1.42
   Nicotinamide adenine dinucleotide phosphate + Isocitrate ⇌ Nicotinamide adenine dinucleotide phosphate - reduced + CO2, carbon dioxide + alpha-Ketoglutarate, 2-Oxoglutarate  (chloroplast)

2. glutathione:NADP+ oxidoreductase, EC 1.8.1.7
   Nicotinamide adenine dinucleotide phosphate - reduced + H+, proton + Glutathione disulfide → Nicotinamide adenine dinucleotide phosphate + 2 Glutathione  (chloroplast)
   Genes: ATTul_0_3G49620

3. glutathione:hydrogen-peroxide oxidoreductase, EC 1.11.1.9
   Hydrogen peroxide + 2 Glutathione → 2 H2O, water + Glutathione disulfide  (chloroplast)
   Genes: At4g31870
   Note: Imported from aragem model, gpr from Uniprot

4. L-cysteinylglycine dipeptidase, EC 3.4.11.1, 3.4.11.2, 3.4.11.23, 3.4.13.-
   H2O, water + Cys-Gly → Glycine + Cysteine  (chloroplast)
   Genes: At4g30910 or At4g30920
   Note: Imported from aragem model, gpr from Uniprot

5. gamma-L-glutamyl-L-cysteine:glycine ligase (ADP-forming), EC 6.3.2.3
   Adenosine 5-triphosphate + Glycine + gamma-L-Glutamyl-L-cysteine → Adenosine 5-diphosphate + Orthophosphate + Glutathione + 2 H+, proton  (chloroplast)
   Genes: At5g27380
   Note: Imported from aragem model, gpr from Uniprot

6. glutathione:dehydroascorbate oxidoreductase, EC 1.8.5.1
   2 Glutathione + Dehydroascorbate → Ascorbate + Glutathione disulfide  (chloroplast)
   Genes: At5g16710
   Note: Imported from aragem model, gpr from Uniprot

7. glutathione gamma-glutamylaminopeptidase, EC 3.4.19.13
   H2O, water + Glutathione → Glutamate + Cys-Gly  (chloroplast)
   Note: Evidence and GPR from Uniprot or BRENDA

8. L-glutamate:L-cysteine gamma-ligase (ADP-forming), EC 6.3.2.2
   Adenosine 5-triphosphate + Glutamate + Cysteine → Adenosine 5-diphosphate + Orthophosphate + gamma-L-Glutamyl-L-cysteine  (chloroplast)
   Genes: ATTul_0_4G30510

Subsystem: Glutathione metabolism